Metabolic pathways - Prosthecochloris sp. SCSIO W1103 (part 1 of 5)
KEGG pathway proi01100
Organism: Prosthecochloris sp. SCSIO W1103 (Prokaryotes > Bacteria > Chlorobiota > Prosthecochloris)
Projected from a reference pathway through KEGG orthologs, so not all of it need apply to this organism.
Only part of this genome's gene assignments is listed here.
Class: Pathway map

Fatty acid biosynthesis, elongation (module M00083, complete in this genome)
1) Acetyl-[acyl-carrier protein] + Malonyl-[acyl-carrier protein] <=> Acetoacetyl-[acp]. Acetyl-[acyl-carrier protein] + Malonyl-[acyl-carrier protein] <=> Acetoacetyl-[acp] + CO2 + Acyl-carrier protein (R04355, EC 2.3.1.179, 2.3.1.41). Catalysed by 3-oxoacyl-[acyl-carrier-protein] synthase I: OO005_12140; 3-oxoacyl-[acyl-carrier-protein] synthase II: fabF (OO005_00815).
2) Acetoacetyl-[acp] <=> (3R)-3-Hydroxybutanoyl-[acyl-carrier protein]. (3R)-3-Hydroxybutanoyl-[acyl-carrier protein] + NADP+ <=> Acetoacetyl-[acp] + NADPH + H+ (R04533, EC 1.1.1.100). Catalysed by 3-oxoacyl-[acyl-carrier protein] reductase: fabG (OO005_00825), OO005_02825.
3) (3R)-3-Hydroxybutanoyl-[acyl-carrier protein] <=> But-2-enoyl-[acyl-carrier protein]. (3R)-3-Hydroxybutanoyl-[acyl-carrier protein] <=> But-2-enoyl-[acyl-carrier protein] + H2O (R04428, EC 4.2.1.59). Catalysed by UDP-3-O-[3-hydroxymyristoyl] N-acetylglucosamine deacetylase / 3-hydroxyacyl-[acyl-carrier-protein] dehydratase: OO005_10180.
4) But-2-enoyl-[acyl-carrier protein] <=> Butyryl-[acp]. Reaction R04429 or R04430.
5) Butyryl-[acp] + Malonyl-[acyl-carrier protein] <=> 3-Oxohexanoyl-[acp]. Butyryl-[acp] + Malonyl-[acyl-carrier protein] <=> 3-Oxohexanoyl-[acp] + CO2 + Acyl-carrier protein (R04952, EC 2.3.1.179, 2.3.1.41). Catalysed by 3-oxoacyl-[acyl-carrier-protein] synthase I: OO005_12140; 3-oxoacyl-[acyl-carrier-protein] synthase II: fabF.
6) 3-Oxohexanoyl-[acp] <=> (3R)-3-Hydroxyhexanoyl-[acyl-carrier protein]. (3R)-3-Hydroxyhexanoyl-[acyl-carrier protein] + NADP+ <=> 3-Oxohexanoyl-[acp] + NADPH + H+ (R04953, EC 1.1.1.100). Catalysed by 3-oxoacyl-[acyl-carrier protein] reductase: fabG, OO005_02825.
7) (3R)-3-Hydroxyhexanoyl-[acyl-carrier protein] <=> trans-Hex-2-enoyl-[acp]. (3R)-3-Hydroxyhexanoyl-[acyl-carrier protein] <=> trans-Hex-2-enoyl-[acp] + H2O (R04954, EC 4.2.1.59). Catalysed by UDP-3-O-[3-hydroxymyristoyl] N-acetylglucosamine deacetylase / 3-hydroxyacyl-[acyl-carrier-protein] dehydratase: OO005_10180.
8) trans-Hex-2-enoyl-[acp] <=> Hexanoyl-[acp]. Reaction R04955 or R04956.
9) Hexanoyl-[acp] + Malonyl-[acyl-carrier protein] <=> 3-Oxooctanoyl-[acp]. Hexanoyl-[acp] + Malonyl-[acyl-carrier protein] <=> 3-Oxooctanoyl-[acp] + CO2 + Acyl-carrier protein (R04957, EC 2.3.1.179, 2.3.1.41). Catalysed by 3-oxoacyl-[acyl-carrier-protein] synthase I: OO005_12140; 3-oxoacyl-[acyl-carrier-protein] synthase II: fabF.
10) 3-Oxooctanoyl-[acp] <=> (3R)-3-Hydroxyoctanoyl-[acyl-carrier protein]. (3R)-3-Hydroxyoctanoyl-[acyl-carrier protein] + NADP+ <=> 3-Oxooctanoyl-[acp] + NADPH + H+ (R04536, EC 1.1.1.100). Catalysed by 3-oxoacyl-[acyl-carrier protein] reductase: fabG, OO005_02825.
11) (3R)-3-Hydroxyoctanoyl-[acyl-carrier protein] <=> trans-Oct-2-enoyl-[acp]. (3R)-3-Hydroxyoctanoyl-[acyl-carrier protein] <=> trans-Oct-2-enoyl-[acp] + H2O (R04537, EC 4.2.1.59). Catalysed by UDP-3-O-[3-hydroxymyristoyl] N-acetylglucosamine deacetylase / 3-hydroxyacyl-[acyl-carrier-protein] dehydratase: OO005_10180.
12) trans-Oct-2-enoyl-[acp] <=> Octanoyl-[acp]. Reaction R04958 or R04959.
13) Octanoyl-[acp] + Malonyl-[acyl-carrier protein] <=> 3-Oxodecanoyl-[acp]. Octanoyl-[acp] + Malonyl-[acyl-carrier protein] <=> 3-Oxodecanoyl-[acp] + CO2 + Acyl-carrier protein (R04960, EC 2.3.1.179, 2.3.1.41). Catalysed by 3-oxoacyl-[acyl-carrier-protein] synthase I: OO005_12140; 3-oxoacyl-[acyl-carrier-protein] synthase II: fabF.
14) 3-Oxodecanoyl-[acp] <=> (3R)-3-Hydroxydecanoyl-[acyl-carrier protein]. (3R)-3-Hydroxydecanoyl-[acyl-carrier protein] + NADP+ <=> 3-Oxodecanoyl-[acp] + NADPH (R04534, EC 1.1.1.100). Catalysed by 3-oxoacyl-[acyl-carrier protein] reductase: fabG, OO005_02825.
15) (3R)-3-Hydroxydecanoyl-[acyl-carrier protein] <=> trans-Dec-2-enoyl-[acp]. (3R)-3-Hydroxydecanoyl-[acyl-carrier protein] <=> trans-Dec-2-enoyl-[acp] + H2O (R04535, EC 4.2.1.59). Catalysed by UDP-3-O-[3-hydroxymyristoyl] N-acetylglucosamine deacetylase / 3-hydroxyacyl-[acyl-carrier-protein] dehydratase: OO005_10180.
16) trans-Dec-2-enoyl-[acp] <=> Decanoyl-[acp]. Reaction R04961 or R04962.
17) Decanoyl-[acp] + Malonyl-[acyl-carrier protein] <=> 3-Oxododecanoyl-[acp]. Decanoyl-[acp] + Malonyl-[acyl-carrier protein] <=> 3-Oxododecanoyl-[acp] + CO2 + Acyl-carrier protein (R04963, EC 2.3.1.179, 2.3.1.41). Catalysed by 3-oxoacyl-[acyl-carrier-protein] synthase I: OO005_12140; 3-oxoacyl-[acyl-carrier-protein] synthase II: fabF.
18) 3-Oxododecanoyl-[acp] <=> (3R)-3-Hydroxydodecanoyl-[acyl-carrier protein]. (3R)-3-Hydroxydodecanoyl-[acyl-carrier protein] + NADP+ <=> 3-Oxododecanoyl-[acp] + NADPH + H+ (R04964, EC 1.1.1.100). Catalysed by 3-oxoacyl-[acyl-carrier protein] reductase: fabG, OO005_02825.
19) (3R)-3-Hydroxydodecanoyl-[acyl-carrier protein] <=> trans-Dodec-2-enoyl-[acp]. (3R)-3-Hydroxydodecanoyl-[acyl-carrier protein] <=> trans-Dodec-2-enoyl-[acp] + H2O (R04965, EC 4.2.1.59). Catalysed by UDP-3-O-[3-hydroxymyristoyl] N-acetylglucosamine deacetylase / 3-hydroxyacyl-[acyl-carrier-protein] dehydratase: OO005_10180.
20) trans-Dodec-2-enoyl-[acp] <=> Dodecanoyl-[acyl-carrier protein]. Reaction R04724 or R04725.
21) Dodecanoyl-[acyl-carrier protein] + Malonyl-[acyl-carrier protein] <=> 3-Oxotetradecanoyl-[acp]. Dodecanoyl-[acyl-carrier protein] + Malonyl-[acyl-carrier protein] <=> 3-Oxotetradecanoyl-[acp] + CO2 + Acyl-carrier protein (R04726, EC 2.3.1.179, 2.3.1.41). Catalysed by 3-oxoacyl-[acyl-carrier-protein] synthase I: OO005_12140; 3-oxoacyl-[acyl-carrier-protein] synthase II: fabF.
22) 3-Oxotetradecanoyl-[acp] <=> (3R)-3-Hydroxytetradecanoyl-[acyl-carrier protein]. (3R)-3-Hydroxytetradecanoyl-[acyl-carrier protein] + NADP+ <=> 3-Oxotetradecanoyl-[acp] + NADPH + H+ (R04566, EC 1.1.1.100). Catalysed by 3-oxoacyl-[acyl-carrier protein] reductase: fabG, OO005_02825.
23) (3R)-3-Hydroxytetradecanoyl-[acyl-carrier protein] <=> trans-Tetradec-2-enoyl-[acp]. (3R)-3-Hydroxytetradecanoyl-[acyl-carrier protein] <=> trans-Tetradec-2-enoyl-[acp] + H2O (R04568, EC 4.2.1.59). Catalysed by UDP-3-O-[3-hydroxymyristoyl] N-acetylglucosamine deacetylase / 3-hydroxyacyl-[acyl-carrier-protein] dehydratase: OO005_10180.
24) trans-Tetradec-2-enoyl-[acp] <=> Tetradecanoyl-[acp]. Reaction R04966 or R04967.
25) Tetradecanoyl-[acp] + Malonyl-[acyl-carrier protein] <=> 3-Oxohexadecanoyl-[acp]. Tetradecanoyl-[acp] + Malonyl-[acyl-carrier protein] <=> 3-Oxohexadecanoyl-[acp] + CO2 + Acyl-carrier protein (R04968, EC 2.3.1.179, 2.3.1.41). Catalysed by 3-oxoacyl-[acyl-carrier-protein] synthase I: OO005_12140; 3-oxoacyl-[acyl-carrier-protein] synthase II: fabF.
26) 3-Oxohexadecanoyl-[acp] <=> (3R)-3-Hydroxypalmitoyl-[acyl-carrier protein]. (3R)-3-Hydroxypalmitoyl-[acyl-carrier protein] + NADP+ <=> 3-Oxohexadecanoyl-[acp] + NADPH + H+ (R04543, EC 1.1.1.100). Catalysed by 3-oxoacyl-[acyl-carrier protein] reductase: fabG, OO005_02825.
27) (3R)-3-Hydroxypalmitoyl-[acyl-carrier protein] <=> trans-Hexadec-2-enoyl-[acp]. (3R)-3-Hydroxypalmitoyl-[acyl-carrier protein] <=> trans-Hexadec-2-enoyl-[acp] + H2O (R04544, EC 4.2.1.59). Catalysed by UDP-3-O-[3-hydroxymyristoyl] N-acetylglucosamine deacetylase / 3-hydroxyacyl-[acyl-carrier-protein] dehydratase: OO005_10180.
28) trans-Hexadec-2-enoyl-[acp] <=> Hexadecanoyl-[acp]. Reaction R04969 or R04970.

Reductive citrate cycle (Arnon-Buchanan cycle) (module M00173, complete in this genome)
1) Acetyl-CoA <=> Pyruvate. 2 Reduced ferredoxin + Acetyl-CoA + CO2 + 2 H+ <=> 2 Oxidized ferredoxin + Pyruvate + CoA (R01196, EC 1.2.7.1, 1.2.7.11). Catalysed by 2-oxoglutarate/2-oxoacid ferredoxin oxidoreductase subunit alpha: OO005_07675, OO005_11690; 2-oxoglutarate/2-oxoacid ferredoxin oxidoreductase subunit beta: OO005_07670, OO005_11695; pyruvate-ferredoxin/flavodoxin oxidoreductase: nifJ (OO005_09915). Alternatively: Pyruvate + CoA + Oxidized flavodoxin <=> Acetyl-CoA + CO2 + Reduced flavodoxin (R10866, EC 1.2.8.1). Catalysed by pyruvate-ferredoxin/flavodoxin oxidoreductase: nifJ.
2) Pyruvate <=> Phosphoenolpyruvate. ATP + Pyruvate + Orthophosphate <=> AMP + Phosphoenolpyruvate + Diphosphate (R00206, EC 2.7.9.1). Catalysed by pyruvate, orthophosphate dikinase: ppdK (OO005_10310).
3) Phosphoenolpyruvate <=> Oxaloacetate. Orthophosphate + Oxaloacetate <=> H2O + Phosphoenolpyruvate + CO2 (R00345, EC 4.1.1.31). Catalysed by phosphoenolpyruvate carboxylase: OO005_09975.
* Alternative to steps 2-3: Pyruvate <=> Oxaloacetate. ATP + Pyruvate + HCO3- <=> ADP + Orthophosphate + Oxaloacetate (R00344, EC 6.4.1.1). Catalysed by pyruvate carboxylase subunit B: OO005_05025.
4) Oxaloacetate <=> (S)-Malate. (S)-Malate + NAD+ <=> Oxaloacetate + NADH + H+ (R00342, EC 1.1.1.37). Catalysed by malate dehydrogenase: mdh (OO005_08640).
5) (S)-Malate <=> Fumarate. (S)-Malate <=> Fumarate + H2O (R01082, EC 4.2.1.2). Catalysed by fumarate hydratase, class II: fumC (OO005_04960).
6) Fumarate <=> Succinate. Quinone + Succinate <=> Hydroquinone + Fumarate (R02164, EC 1.3.5.1). Catalysed by succinate dehydrogenase flavoprotein subunit: OO005_11965, sdhA (OO005_12755); succinate dehydrogenase iron-sulfur subunit: OO005_04020, OO005_11960; succinate dehydrogenase cytochrome b subunit: OO005_11955, sdhC (OO005_12765); succinate dehydrogenase membrane anchor subunit: OO005_12760.
7) Succinate <=> Succinyl-CoA. ATP + Succinate + CoA <=> ADP + Orthophosphate + Succinyl-CoA (R00405, EC 6.2.1.5). Catalysed by succinyl-CoA synthetase alpha subunit: sucD (OO005_10960); succinyl-CoA synthetase beta subunit: sucC (OO005_08950).
8) Succinyl-CoA <=> 2-Oxoglutarate. 2 Reduced ferredoxin + Succinyl-CoA + CO2 + 2 H+ <=> 2 Oxidized ferredoxin + 2-Oxoglutarate + CoA (R01197, EC 1.2.7.11, 1.2.7.3). Catalysed by 2-oxoglutarate/2-oxoacid ferredoxin oxidoreductase subunit alpha: OO005_07675, OO005_11690; 2-oxoglutarate/2-oxoacid ferredoxin oxidoreductase subunit beta: OO005_07670, OO005_11695.
9) 2-Oxoglutarate <=> Isocitrate. Isocitrate + NADP+ <=> 2-Oxoglutarate + CO2 + NADPH + H+ (R00267, EC 1.1.1.42). Catalysed by isocitrate dehydrogenase: OO005_09610.
10) Isocitrate <=> cis-Aconitate. Isocitrate <=> cis-Aconitate + H2O (R01900, EC 4.2.1.3). Catalysed by aconitate hydratase 2 / 2-methylisocitrate dehydratase: acnB (OO005_03320); aconitate hydratase A / 2-methylisocitrate dehydratase: acnA (OO005_12595).
11) cis-Aconitate <=> Citrate. Citrate <=> cis-Aconitate + H2O (R01325, EC 4.2.1.3). Catalysed by aconitate hydratase 2 / 2-methylisocitrate dehydratase: acnB; aconitate hydratase A / 2-methylisocitrate dehydratase: acnA.
12) Citrate <=> (3S)-Citryl-CoA. Reaction R01322.
13) (3S)-Citryl-CoA <=> Oxaloacetate + Acetyl-CoA. Reaction R00354.
* Alternative to steps 12-13: Citrate <=> Acetyl-CoA. ATP + Citrate + CoA <=> ADP + Orthophosphate + Acetyl-CoA + Oxaloacetate (R00352, EC 2.3.3.8). Catalysed by ATP-citrate lyase alpha-subunit: OO005_05765; ATP-citrate lyase beta-subunit: OO005_05760.

Citrate cycle (TCA cycle, Krebs cycle) (module M00009, complete in this genome)
1) Acetyl-CoA + Oxaloacetate <=> Citrate. Citrate + CoA <=> Acetyl-CoA + H2O + Oxaloacetate (R00351, EC 2.3.3.1). Catalysed by citrate synthase: OO005_02270.
2) Citrate <=> Isocitrate. Reaction R01325 (acnB, acnA), as in step 11 of module M00173. Then: Reaction R01900 (acnB, acnA), as in step 10 of module M00173. Alternatively: Citrate <=> Isocitrate (R01324, EC 4.2.1.3). Catalysed by aconitate hydratase 2 / 2-methylisocitrate dehydratase: acnB; aconitate hydratase A / 2-methylisocitrate dehydratase: acnA.
3) Isocitrate <=> 2-Oxoglutarate. Isocitrate + NADP+ <=> Oxalosuccinate + NADPH + H+ (R01899, EC 1.1.1.42). Catalysed by isocitrate dehydrogenase: OO005_09610. Then: Oxalosuccinate <=> 2-Oxoglutarate + CO2 (R00268, EC 1.1.1.42). Catalysed by isocitrate dehydrogenase: OO005_09610. Alternatively: Reaction R00267 (OO005_09610), as in step 9 of module M00173.
4) 2-Oxoglutarate + Enzyme N6-(lipoyl)lysine => [Dihydrolipoyllysine-residue succinyltransferase] S-succinyldihydrolipoyllysine. Reaction R00621 then R03316 or R01700.
5) [Dihydrolipoyllysine-residue succinyltransferase] S-succinyldihydrolipoyllysine => Succinyl-CoA + Enzyme N6-(dihydrolipoyl)lysine. Reaction R02570.
6) Enzyme N6-(dihydrolipoyl)lysine <=> Enzyme N6-(lipoyl)lysine. Enzyme N6-(dihydrolipoyl)lysine + NAD+ <=> Enzyme N6-(lipoyl)lysine + NADH + H+ (R07618, EC 1.8.1.4). Catalysed by dihydrolipoyl dehydrogenase: lpdA (OO005_07615).
* Alternative to steps 4-5: 2-Oxoglutarate <=> Succinyl-CoA. Reaction R01197 (OO005_07675, OO005_11690, OO005_07670, OO005_11695), as in step 8 of module M00173.
7) Succinyl-CoA <=> Succinate. Reaction R00405 (sucD, sucC), as in step 7 of module M00173.
8) Succinate <=> Fumarate. Reaction R02164 (OO005_11965, sdhA, OO005_04020, OO005_11960, OO005_11955, sdhC, OO005_12760), as in step 6 of module M00173.
9) Fumarate <=> (S)-Malate. Reaction R01082 (fumC), as in step 5 of module M00173.
10) (S)-Malate <=> Oxaloacetate. Reaction R00342 (mdh), as in step 4 of module M00173.

Pentose phosphate pathway (Pentose phosphate cycle) (module M00004, complete in this genome)
1) beta-D-Glucose 6-phosphate <=> D-Glucono-1,5-lactone 6-phosphate. beta-D-Glucose 6-phosphate + NADP+ <=> D-Glucono-1,5-lactone 6-phosphate + NADPH + H+ (R02736, EC 1.1.1.363, 1.1.1.49). Catalysed by glucose-6-phosphate 1-dehydrogenase: zwf (OO005_10825). Alternatively: beta-D-Glucose 6-phosphate + NAD+ <=> D-Glucono-1,5-lactone 6-phosphate + NADH + H+ (R10907, EC 1.1.1.363). Catalysed by glucose-6-phosphate 1-dehydrogenase: zwf.
2) D-Glucono-1,5-lactone 6-phosphate <=> 6-Phospho-D-gluconate. D-Glucono-1,5-lactone 6-phosphate + H2O <=> 6-Phospho-D-gluconate (R02035, EC 3.1.1.31). Catalysed by 6-phosphogluconolactonase: pgl (OO005_02080).
3) 6-Phospho-D-gluconate <=> D-Ribulose 5-phosphate. 6-Phospho-D-gluconate + NADP+ <=> D-Ribulose 5-phosphate + CO2 + NADPH + H+ (R01528, EC 1.1.1.44). Catalysed by 6-phosphogluconate dehydrogenase: gnd (OO005_10830). Alternatively: 6-Phospho-D-gluconate + NAD+ <=> D-Ribulose 5-phosphate + CO2 + NADH + H+ (R10221, EC 1.1.1.343). Catalysed by 6-phosphogluconate dehydrogenase: gnd.
4) D-Ribulose 5-phosphate <=> D-Xylulose 5-phosphate (R01529, EC 5.1.3.1). Catalysed by ribulose-phosphate 3-epimerase: rpe (OO005_10225).
5) From the product of step 3: D-Ribulose 5-phosphate <=> D-Ribose 5-phosphate. D-Ribose 5-phosphate <=> D-Ribulose 5-phosphate (R01056, EC 5.3.1.6). Catalysed by ribose 5-phosphate isomerase B: rpiB (OO005_05610).
6) D-Ribose 5-phosphate + D-Xylulose 5-phosphate <=> Sedoheptulose 7-phosphate + D-Glyceraldehyde 3-phosphate. Sedoheptulose 7-phosphate + D-Glyceraldehyde 3-phosphate <=> D-Ribose 5-phosphate + D-Xylulose 5-phosphate (R01641, EC 2.2.1.1). Catalysed by transketolase: tkt (OO005_02085), OO005_04890.
7) Sedoheptulose 7-phosphate + D-Glyceraldehyde 3-phosphate <=> D-Erythrose 4-phosphate + D-Fructose 6-phosphate (R08575, EC 2.2.1.2). Catalysed by transaldolase: fsa (OO005_12635).
8) D-Erythrose 4-phosphate + D-Xylulose 5-phosphate <=> D-Fructose 6-phosphate + D-Glyceraldehyde 3-phosphate. D-Fructose 6-phosphate + D-Glyceraldehyde 3-phosphate <=> D-Erythrose 4-phosphate + D-Xylulose 5-phosphate (R01067, EC 2.2.1.1). Catalysed by transketolase: tkt, OO005_04890.
9) D-Fructose 6-phosphate <=> alpha-D-Glucose 6-phosphate. alpha-D-Glucose 6-phosphate <=> D-Fructose 6-phosphate (R13199, EC 5.3.1.9). Catalysed by glucose-6-phosphate isomerase: pgi (OO005_07045).
10) alpha-D-Glucose 6-phosphate <=> beta-D-Glucose 6-phosphate (R02739, EC 5.3.1.9). Catalysed by glucose-6-phosphate isomerase: pgi.

Valine/isoleucine biosynthesis, pyruvate => valine / 2-oxobutanoate => isoleucine (module M00019, complete in this genome)
1) Pyruvate <=> (S)-2-Acetolactate. (S)-2-Acetolactate + CO2 <=> 2 Pyruvate (R00226, EC 2.2.1.6). Catalysed by acetolactate synthase I/II/III large subunit: OO005_02975, ilvB (OO005_03930); acetolactate synthase I/III small subunit: ilvN (OO005_03925).
2) (S)-2-Acetolactate <=> 3-Hydroxy-3-methyl-2-oxobutanoic acid (R05071, EC 1.1.1.86). Catalysed by ketol-acid reductoisomerase: ilvC (OO005_03920).
3) 3-Hydroxy-3-methyl-2-oxobutanoic acid => (R)-2,3-Dihydroxy-3-methylbutanoate. (R)-2,3-Dihydroxy-3-methylbutanoate + NADP+ <=> 3-Hydroxy-3-methyl-2-oxobutanoic acid + NADPH + H+ (R04440, EC 1.1.1.86). Catalysed by ketol-acid reductoisomerase: ilvC.
* Alternative to steps 2-3: (S)-2-Acetolactate => (R)-2,3-Dihydroxy-3-methylbutanoate. (R)-2,3-Dihydroxy-3-methylbutanoate + NADP+ <=> (S)-2-Acetolactate + NADPH + H+ (R04439, EC 1.1.1.86). Catalysed by ketol-acid reductoisomerase: ilvC.
4) (R)-2,3-Dihydroxy-3-methylbutanoate <=> 3-Methyl-2-oxobutanoic acid. (R)-2,3-Dihydroxy-3-methylbutanoate <=> 3-Methyl-2-oxobutanoic acid + H2O (R04441, EC 4.2.1.9). Catalysed by dihydroxy-acid dehydratase: ilvD (OO005_03935).
5) 3-Methyl-2-oxobutanoic acid <=> L-Valine. L-Valine + 2-Oxoglutarate <=> 3-Methyl-2-oxobutanoic acid + L-Glutamate (R01214, EC 2.6.1.42). Catalysed by branched-chain amino acid aminotransferase: OO005_09825.
6) New starting compound: 2-Oxobutanoate <=> (S)-2-Aceto-2-hydroxybutanoate. Pyruvate + 2-Oxobutanoate <=> (S)-2-Aceto-2-hydroxybutanoate + CO2 (R08648, EC 2.2.1.6). Catalysed by acetolactate synthase I/II/III large subunit: OO005_02975, ilvB; acetolactate synthase I/III small subunit: ilvN.
7) (S)-2-Aceto-2-hydroxybutanoate <=> (R)-3-Hydroxy-3-methyl-2-oxopentanoate (R05069, EC 1.1.1.86). Catalysed by ketol-acid reductoisomerase: ilvC.
8) (R)-3-Hydroxy-3-methyl-2-oxopentanoate => (R)-2,3-Dihydroxy-3-methylpentanoate. (R)-2,3-Dihydroxy-3-methylpentanoate + NADP+ <=> (R)-3-Hydroxy-3-methyl-2-oxopentanoate + NADPH + H+ (R05068, EC 1.1.1.86). Catalysed by ketol-acid reductoisomerase: ilvC.
9) (R)-2,3-Dihydroxy-3-methylpentanoate <=> (S)-3-Methyl-2-oxopentanoic acid. (R)-2,3-Dihydroxy-3-methylpentanoate <=> (S)-3-Methyl-2-oxopentanoic acid + H2O (R05070, EC 4.2.1.9). Catalysed by dihydroxy-acid dehydratase: ilvD.
10) (S)-3-Methyl-2-oxopentanoic acid <=> L-Isoleucine. L-Isoleucine + 2-Oxoglutarate <=> (S)-3-Methyl-2-oxopentanoic acid + L-Glutamate (R02199, EC 2.6.1.42). Catalysed by branched-chain amino acid aminotransferase: OO005_09825.

Gluconeogenesis, oxaloacetate => fructose-6P (module M00003, complete in this genome)
1) Oxaloacetate <=> Phosphoenolpyruvate. GTP + Oxaloacetate <=> GDP + Phosphoenolpyruvate + CO2 (R00431, EC 4.1.1.32). Catalysed by phosphoenolpyruvate carboxykinase (GTP): OO005_00185. Alternatively: ITP + Oxaloacetate <=> IDP + Phosphoenolpyruvate + CO2 (R00726, EC 4.1.1.32). Catalysed by phosphoenolpyruvate carboxykinase (GTP): OO005_00185.
2) Phosphoenolpyruvate <=> 2-Phospho-D-glycerate. 2-Phospho-D-glycerate <=> Phosphoenolpyruvate + H2O (R00658, EC 4.2.1.11). Catalysed by enolase 1/2/3: eno (OO005_11800).
3) 2-Phospho-D-glycerate <=> 3-Phospho-D-glycerate (R01518, EC 5.4.2.11). Catalysed by 2,3-bisphosphoglycerate-dependent phosphoglycerate mutase: gpmA (OO005_08930).
4) 3-Phospho-D-glycerate <=> 3-Phospho-D-glyceroyl phosphate. ATP + 3-Phospho-D-glycerate <=> ADP + 3-Phospho-D-glyceroyl phosphate (R01512, EC 2.7.2.3). Catalysed by phosphoglycerate kinase: OO005_12860.
5) 3-Phospho-D-glyceroyl phosphate <=> D-Glyceraldehyde 3-phosphate. D-Glyceraldehyde 3-phosphate + Orthophosphate + NAD+ <=> 3-Phospho-D-glyceroyl phosphate + NADH + H+ (R01061, EC 1.2.1.12). Catalysed by glyceraldehyde 3-phosphate dehydrogenase (phosphorylating): gap (OO005_08525).
6) D-Glyceraldehyde 3-phosphate <=> Glycerone phosphate (R01015, EC 5.3.1.1). Catalysed by triosephosphate isomerase (TIM): tpiA (OO005_08405).
7) Glycerone phosphate + D-Glyceraldehyde 3-phosphate <=> D-Fructose 1,6-bisphosphate. D-Fructose 1,6-bisphosphate <=> Glycerone phosphate + D-Glyceraldehyde 3-phosphate (R01068, EC 4.1.2.13). Catalysed by fructose-bisphosphate aldolase, class II: OO005_05625.
8) D-Fructose 1,6-bisphosphate <=> D-Fructose 6-phosphate. D-Fructose 1,6-bisphosphate + H2O <=> D-Fructose 6-phosphate + Orthophosphate (R00762, EC 3.1.3.11). Catalysed by fructose-1,6-bisphosphatase I: fbp (OO005_03455).

PreQ1 biosynthesis, GTP => 7-Aminomethyl-7-deazaguanine (module M00988, complete in this genome)
1) GTP <=> Formamidopyrimidine nucleoside triphosphate. GTP + H2O <=> Formamidopyrimidine nucleoside triphosphate (R00428, EC 3.5.4.16). Catalysed by GTP cyclohydrolase IA: folE (OO005_04630).
2) Formamidopyrimidine nucleoside triphosphate <=> 2,5-Diaminopyrimidine nucleoside triphosphate. Formamidopyrimidine nucleoside triphosphate + H2O <=> 2,5-Diaminopyrimidine nucleoside triphosphate + Formate (R05046, EC 3.5.4.16). Catalysed by GTP cyclohydrolase IA: folE.
3) 2,5-Diaminopyrimidine nucleoside triphosphate <=> 2,5-Diamino-6-(5'-triphosphoryl-3',4'-trihydroxy-2'-oxopentyl)-amino-4-oxopyrimidine (R05048, EC 3.5.4.16). Catalysed by GTP cyclohydrolase IA: folE.
4) 2,5-Diamino-6-(5'-triphosphoryl-3',4'-trihydroxy-2'-oxopentyl)-amino-4-oxopyrimidine <=> 7,8-Dihydroneopterin 3'-triphosphate. 7,8-Dihydroneopterin 3'-triphosphate + H2O <=> 2,5-Diamino-6-(5'-triphosphoryl-3',4'-trihydroxy-2'-oxopentyl)-amino-4-oxopyrimidine (R04639, EC 3.5.4.16). Catalysed by GTP cyclohydrolase IA: folE.
5) 7,8-Dihydroneopterin 3'-triphosphate <=> 6-Carboxy-5,6,7,8-tetrahydropterin. 7,8-Dihydroneopterin 3'-triphosphate + H2O <=> 6-Carboxy-5,6,7,8-tetrahydropterin + Acetaldehyde + Triphosphate (R09959, EC 4.1.2.50). Catalysed by 6-pyruvoyltetrahydropterin/6-carboxytetrahydropterin synthase: OO005_04635, OO005_08375.
6) 6-Carboxy-5,6,7,8-tetrahydropterin <=> 7-Carboxy-7-carbaguanine. 6-Carboxy-5,6,7,8-tetrahydropterin <=> 7-Carboxy-7-carbaguanine + Ammonia (R10002, EC 4.3.99.3). Catalysed by 7-carboxy-7-deazaguanine synthase: OO005_08670.
7) 7-Carboxy-7-carbaguanine <=> 7-Cyano-7-carbaguanine. 2 ATP + Ammonia + 7-Carboxy-7-carbaguanine <=> 2 AMP + 2 Diphosphate + 7-Cyano-7-carbaguanine (R09978, EC 6.3.4.20). Catalysed by 7-cyano-7-deazaguanine synthase: queC (OO005_09680).
8) 7-Cyano-7-carbaguanine <=> 7-Aminomethyl-7-carbaguanine. 7-Aminomethyl-7-carbaguanine + 2 NADP+ <=> 7-Cyano-7-carbaguanine + 2 NADPH + 2 H+ (R07605, EC 1.7.1.13). Catalysed by 7-cyano-7-deazaguanine reductase: queF (OO005_09965).

Menaquinone biosynthesis, chorismate (+ polyprenyl-PP) => menaquinol (module M00116, complete in this genome)
1) Chorismate <=> Isochorismate. Reaction R01717.
2) Isochorismate <=> 2-Succinyl-5-enolpyruvyl-6-hydroxy-3-cyclohexene-1-carboxylate. Isochorismate + 2-Oxoglutarate <=> 2-Succinyl-5-enolpyruvyl-6-hydroxy-3-cyclohexene-1-carboxylate + CO2 (R08165, EC 2.2.1.9). Catalysed by 2-succinyl-5-enolpyruvyl-6-hydroxy-3-cyclohexene-1-carboxylate synthase: menD (OO005_02220).
3) 2-Succinyl-5-enolpyruvyl-6-hydroxy-3-cyclohexene-1-carboxylate <=> (1R,6R)-6-Hydroxy-2-succinylcyclohexa-2,4-diene-1-carboxylate. 2-Succinyl-5-enolpyruvyl-6-hydroxy-3-cyclohexene-1-carboxylate <=> (1R,6R)-6-Hydroxy-2-succinylcyclohexa-2,4-diene-1-carboxylate + Pyruvate (R08166, EC 4.2.99.20). Catalysed by 2-succinyl-6-hydroxy-2,4-cyclohexadiene-1-carboxylate synthase: menH (OO005_02215).
4) (1R,6R)-6-Hydroxy-2-succinylcyclohexa-2,4-diene-1-carboxylate <=> 2-Succinylbenzoate. 2-Succinylbenzoate + H2O <=> (1R,6R)-6-Hydroxy-2-succinylcyclohexa-2,4-diene-1-carboxylate (R04031, EC 4.2.1.113). Catalysed by o-succinylbenzoate synthase: menC (OO005_02205).
5) 2-Succinylbenzoate <=> 2-Succinylbenzoyl-CoA. ATP + 2-Succinylbenzoate + CoA <=> AMP + Diphosphate + 2-Succinylbenzoyl-CoA (R04030, EC 6.2.1.26). Catalysed by o-succinylbenzoate---CoA ligase: menE (OO005_02200).
6) 2-Succinylbenzoyl-CoA <=> 1,4-Dihydroxy-2-naphthoyl-CoA. 2-Succinylbenzoyl-CoA <=> 1,4-Dihydroxy-2-naphthoyl-CoA + H2O (R07263, EC 4.1.3.36). Catalysed by naphthoate synthase: menB (OO005_02210).
7) 1,4-Dihydroxy-2-naphthoyl-CoA <=> 1,4-Dihydroxy-2-naphthoate. 1,4-Dihydroxy-2-naphthoyl-CoA + H2O <=> 1,4-Dihydroxy-2-naphthoate + CoA (R07262, EC 3.1.2.28). Catalysed by 1,4-dihydroxy-2-naphthoyl-CoA hydrolase: OO005_07730.
8) 1,4-Dihydroxy-2-naphthoate + all-trans-Polyprenyl diphosphate <=> Demethylmenaquinol. Reaction R10757.
9) Demethylmenaquinol <=> Menaquinol. Demethylmenaquinol + S-Adenosyl-L-methionine <=> Menaquinol + S-Adenosyl-L-homocysteine (R09736, EC 2.1.1.163). Catalysed by demethylmenaquinone methyltransferase / 2-methoxy-6-polyprenyl-1,4-benzoquinol methylase: OO005_00465.

C5 isoprenoid biosynthesis, non-mevalonate pathway (module M00096, complete in this genome)
1) D-Glyceraldehyde 3-phosphate + Pyruvate <=> 1-Deoxy-D-xylulose 5-phosphate. Pyruvate + D-Glyceraldehyde 3-phosphate <=> 1-Deoxy-D-xylulose 5-phosphate + CO2 (R05636, EC 2.2.1.7). Catalysed by 1-deoxy-D-xylulose-5-phosphate synthase: dxs (OO005_03265).
2) 1-Deoxy-D-xylulose 5-phosphate <=> 2-C-Methyl-D-erythritol 4-phosphate. Reaction R05688.
3) 2-C-Methyl-D-erythritol 4-phosphate <=> 4-(Cytidine 5'-diphospho)-2-C-methyl-D-erythritol. 2-C-Methyl-D-erythritol 4-phosphate + CTP <=> 4-(Cytidine 5'-diphospho)-2-C-methyl-D-erythritol + Diphosphate (R05633, EC 2.7.7.60). Catalysed by 2-C-methyl-D-erythritol 4-phosphate cytidylyltransferase: OO005_07715.
4) 4-(Cytidine 5'-diphospho)-2-C-methyl-D-erythritol <=> 2-Phospho-4-(cytidine 5'-diphospho)-2-C-methyl-D-erythritol. 4-(Cytidine 5'-diphospho)-2-C-methyl-D-erythritol + ATP <=> 2-Phospho-4-(cytidine 5'-diphospho)-2-C-methyl-D-erythritol + ADP (R05634, EC 2.7.1.148). Catalysed by 4-diphosphocytidyl-2-C-methyl-D-erythritol kinase: ispE (OO005_08580).
5) 2-Phospho-4-(cytidine 5'-diphospho)-2-C-methyl-D-erythritol <=> 2-C-Methyl-D-erythritol 2,4-cyclodiphosphate. 2-Phospho-4-(cytidine 5'-diphospho)-2-C-methyl-D-erythritol <=> 2-C-Methyl-D-erythritol 2,4-cyclodiphosphate + CMP (R05637, EC 4.6.1.12). Catalysed by 2-C-methyl-D-erythritol 2,4-cyclodiphosphate synthase: ispF (OO005_09810).
6) 2-C-Methyl-D-erythritol 2,4-cyclodiphosphate <=> 1-Hydroxy-2-methyl-2-butenyl 4-diphosphate. 2-C-Methyl-D-erythritol 2,4-cyclodiphosphate + 2 Reduced ferredoxin <=> 1-Hydroxy-2-methyl-2-butenyl 4-diphosphate + H2O + 2 Oxidized ferredoxin (R08689, EC 1.17.7.1). Catalysed by (E)-4-hydroxy-3-methylbut-2-enyl-diphosphate synthase: ispG (OO005_11790). Alternatively: 1-Hydroxy-2-methyl-2-butenyl 4-diphosphate + H2O + Oxidized flavodoxin <=> 2-C-Methyl-D-erythritol 2,4-cyclodiphosphate + Reduced flavodoxin (R10859, EC 1.17.7.3). Catalysed by (E)-4-hydroxy-3-methylbut-2-enyl-diphosphate synthase: ispG.
7) 1-Hydroxy-2-methyl-2-butenyl 4-diphosphate <=> Isopentenyl diphosphate. Reaction R05884.
8) Isopentenyl diphosphate <=> Dimethylallyl diphosphate (R01123, EC 5.3.3.2). Catalysed by isopentenyl-diphosphate Delta-isomerase: fni (OO005_11075).

Tryptophan biosynthesis, chorismate => tryptophan (module M00023, complete in this genome)
1) Chorismate <=> Anthranilate. Chorismate + Ammonia <=> Anthranilate + Pyruvate + H2O (R00985, EC 4.1.3.27). Catalysed by anthranilate synthase component I: trpE (OO005_08425); anthranilate synthase component II: OO005_02375. Alternatively: Chorismate + L-Glutamine <=> Anthranilate + Pyruvate + L-Glutamate (R00986, EC 4.1.3.27). Catalysed by anthranilate synthase component I: trpE; anthranilate synthase component II: OO005_02375.
2) Anthranilate <=> N-(5-Phospho-D-ribosyl)anthranilate. N-(5-Phospho-D-ribosyl)anthranilate + Diphosphate <=> Anthranilate + 5-Phospho-alpha-D-ribose 1-diphosphate (R01073, EC 2.4.2.18). Catalysed by anthranilate phosphoribosyltransferase: trpD (OO005_09845).
3) N-(5-Phospho-D-ribosyl)anthranilate <=> 1-(2-Carboxyphenylamino)-1-deoxy-D-ribulose 5-phosphate (R03509, EC 5.3.1.24). Catalysed by phosphoribosylanthranilate isomerase: OO005_04310.
